Model Exported from COBRA Toolbox (emilpaulitz/PCM): Lightreactions (part 13 of 44)
Organism: an organism or community that the file does not name
1302 reactions and 102 genes.

582. photosystem II (PSII_h_EXP_170), EC 1.10.3.9
   2 H2O, water [chloroplast] + 4 H+, proton [chloroplast] + 4 Photon [chloroplast] + 2 Plastoquinone-9 [chloroplast] + 0.00585607 prot_G00178 [chloroplast] + 0.00847227 prot_G00239 [chloroplast] + 0.0043989 prot_G00309 [chloroplast] + 0.00851752 prot_G00338 [chloroplast] + 0.00354605 prot_G00453 [chloroplast] + 0.00411388 prot_G00557 [chloroplast] + 0.00334461 prot_G00950 [chloroplast] + 0.00721216 prot_G01160 [chloroplast] + 0.0106338 prot_G01351 [chloroplast] + 0.0118793 prot_G01598 [chloroplast] + 0.0033811 prot_G01681 [chloroplast] + 0.0254697 prot_G01688 [chloroplast] + 0.0170967 prot_G01689 [chloroplast] + 0.0144323 prot_P56761 [chloroplast] + 0.00342562 prot_P56779 [chloroplast] + 0.00150243 prot_P56781 [chloroplast] + 0.0025454 prot_P56782 [chloroplast] + 0.00239724 prot_P56790 [chloroplast] + 0.00163125 prot_P60129 [chloroplast] + 0.00139477 prot_P61839 [chloroplast] + 0.00161446 prot_P62095 [chloroplast] + 0.00152104 prot_P62100 [chloroplast] + 0.00138054 prot_P62109 [chloroplast] + 0.00172321 prot_P62113 [chloroplast] -> O2, oxygen [chloroplast] + 4 H+, proton [thylakoidLumen] + 2 Plastoquinol-9 [chloroplast]
   Genes: ATZin9_CG10140 and ATZin9_CG10200 and ATZin9_CG10320 and ATZin9_CG10940 and AtCg00070 and AtCg00080 and AtCg00220 and AtCg00270 and AtCg00300 and AtCg00550 and AtCg00560 and AtCg00570 and AtCg00580 and AtCg00690 and AtCg00700 and ATZin9_1G15510 and ATZin9_1G42340 and ATZin9_1G59980 and ATZin9_1G70640 and ATZin9_2G15290 and ATZin9_2G30920 and ATZin9_3G30300 and ATZin9_4G28790 and ATZin9_5G64690
   KEGG R09503; MetaNetX MNXR112923

583. photosystem II (PSII_h_EXP_171), EC 1.10.3.9
   2 H2O, water [chloroplast] + 4 H+, proton [chloroplast] + 4 Photon [chloroplast] + 2 Plastoquinone-9 [chloroplast] + 0.00585607 prot_G00178 [chloroplast] + 0.00847227 prot_G00239 [chloroplast] + 0.0043989 prot_G00309 [chloroplast] + 0.00851752 prot_G00338 [chloroplast] + 0.00354605 prot_G00453 [chloroplast] + 0.00411388 prot_G00557 [chloroplast] + 0.00334461 prot_G00950 [chloroplast] + 0.00721216 prot_G01160 [chloroplast] + 0.0106338 prot_G01351 [chloroplast] + 0.0230915 prot_G01582 [chloroplast] + 0.0118793 prot_G01653 [chloroplast] + 0.0033811 prot_G01668 [chloroplast] + 0.0170967 prot_G01684 [chloroplast] + 0.0144323 prot_P56761 [chloroplast] + 0.00342562 prot_P56779 [chloroplast] + 0.00150243 prot_P56781 [chloroplast] + 0.0025454 prot_P56782 [chloroplast] + 0.00239724 prot_P56790 [chloroplast] + 0.00163125 prot_P60129 [chloroplast] + 0.00139477 prot_P61839 [chloroplast] + 0.00161446 prot_P62095 [chloroplast] + 0.00152104 prot_P62100 [chloroplast] + 0.00138054 prot_P62109 [chloroplast] + 0.00172321 prot_P62113 [chloroplast] -> O2, oxygen [chloroplast] + 4 H+, proton [thylakoidLumen] + 2 Plastoquinol-9 [chloroplast]
   Genes: ATZin9_CG10040 and ATZin9_CG10330 and ATZin9_CG10440 and ATZin9_CG10790 and AtCg00070 and AtCg00080 and AtCg00220 and AtCg00270 and AtCg00300 and AtCg00550 and AtCg00560 and AtCg00570 and AtCg00580 and AtCg00690 and AtCg00700 and ATZin9_1G15510 and ATZin9_1G42340 and ATZin9_1G59980 and ATZin9_1G70640 and ATZin9_2G15290 and ATZin9_2G30920 and ATZin9_3G30300 and ATZin9_4G28790 and ATZin9_5G64690
   KEGG R09503; MetaNetX MNXR112923

584. photosystem II (PSII_h_EXP_172), EC 1.10.3.9
   2 H2O, water [chloroplast] + 4 H+, proton [chloroplast] + 4 Photon [chloroplast] + 2 Plastoquinone-9 [chloroplast] + 0.00585607 prot_G00178 [chloroplast] + 0.00847227 prot_G00239 [chloroplast] + 0.0043989 prot_G00309 [chloroplast] + 0.00851752 prot_G00338 [chloroplast] + 0.00354605 prot_G00453 [chloroplast] + 0.00411388 prot_G00557 [chloroplast] + 0.00334461 prot_G00950 [chloroplast] + 0.00721216 prot_G01160 [chloroplast] + 0.0106338 prot_G01351 [chloroplast] + 0.0230915 prot_G01582 [chloroplast] + 0.0033811 prot_G01624 [chloroplast] + 0.0118793 prot_G01653 [chloroplast] + 0.0170967 prot_G01689 [chloroplast] + 0.0144323 prot_P56761 [chloroplast] + 0.00342562 prot_P56779 [chloroplast] + 0.00150243 prot_P56781 [chloroplast] + 0.0025454 prot_P56782 [chloroplast] + 0.00239724 prot_P56790 [chloroplast] + 0.00163125 prot_P60129 [chloroplast] + 0.00139477 prot_P61839 [chloroplast] + 0.00161446 prot_P62095 [chloroplast] + 0.00152104 prot_P62100 [chloroplast] + 0.00138054 prot_P62109 [chloroplast] + 0.00172321 prot_P62113 [chloroplast] -> O2, oxygen [chloroplast] + 4 H+, proton [thylakoidLumen] + 2 Plastoquinol-9 [chloroplast]
   Genes: ATZin9_CG10040 and ATZin9_CG10320 and ATZin9_CG10440 and ATZin9_CG10800 and AtCg00070 and AtCg00080 and AtCg00220 and AtCg00270 and AtCg00300 and AtCg00550 and AtCg00560 and AtCg00570 and AtCg00580 and AtCg00690 and AtCg00700 and ATZin9_1G15510 and ATZin9_1G42340 and ATZin9_1G59980 and ATZin9_1G70640 and ATZin9_2G15290 and ATZin9_2G30920 and ATZin9_3G30300 and ATZin9_4G28790 and ATZin9_5G64690
   KEGG R09503; MetaNetX MNXR112923

585. photosystem II (PSII_h_EXP_173), EC 1.10.3.9
   2 H2O, water [chloroplast] + 4 H+, proton [chloroplast] + 4 Photon [chloroplast] + 2 Plastoquinone-9 [chloroplast] + 0.00585607 prot_G00178 [chloroplast] + 0.00847227 prot_G00239 [chloroplast] + 0.0043989 prot_G00309 [chloroplast] + 0.00851752 prot_G00338 [chloroplast] + 0.00354605 prot_G00453 [chloroplast] + 0.00411388 prot_G00557 [chloroplast] + 0.00334461 prot_G00950 [chloroplast] + 0.00721216 prot_G01160 [chloroplast] + 0.0106338 prot_G01351 [chloroplast] + 0.0118793 prot_G01653 [chloroplast] + 0.0033811 prot_G01680 [chloroplast] + 0.0170967 prot_G01684 [chloroplast] + 0.0254697 prot_G01688 [chloroplast] + 0.0144323 prot_P56761 [chloroplast] + 0.00342562 prot_P56779 [chloroplast] + 0.00150243 prot_P56781 [chloroplast] + 0.0025454 prot_P56782 [chloroplast] + 0.00239724 prot_P56790 [chloroplast] + 0.00163125 prot_P60129 [chloroplast] + 0.00139477 prot_P61839 [chloroplast] + 0.00161446 prot_P62095 [chloroplast] + 0.00152104 prot_P62100 [chloroplast] + 0.00138054 prot_P62109 [chloroplast] + 0.00172321 prot_P62113 [chloroplast] -> O2, oxygen [chloroplast] + 4 H+, proton [thylakoidLumen] + 2 Plastoquinol-9 [chloroplast]
   Genes: ATZin9_CG10040 and ATZin9_CG10200 and ATZin9_CG10550 and ATZin9_CG10790 and AtCg00070 and AtCg00080 and AtCg00220 and AtCg00270 and AtCg00300 and AtCg00550 and AtCg00560 and AtCg00570 and AtCg00580 and AtCg00690 and AtCg00700 and ATZin9_1G15510 and ATZin9_1G42340 and ATZin9_1G59980 and ATZin9_1G70640 and ATZin9_2G15290 and ATZin9_2G30920 and ATZin9_3G30300 and ATZin9_4G28790 and ATZin9_5G64690
   KEGG R09503; MetaNetX MNXR112923

586. photosystem II (PSII_h_EXP_174), EC 1.10.3.9
   2 H2O, water [chloroplast] + 4 H+, proton [chloroplast] + 4 Photon [chloroplast] + 2 Plastoquinone-9 [chloroplast] + 0.00585607 prot_G00178 [chloroplast] + 0.00847227 prot_G00239 [chloroplast] + 0.0043989 prot_G00309 [chloroplast] + 0.00851752 prot_G00338 [chloroplast] + 0.00354605 prot_G00453 [chloroplast] + 0.00411388 prot_G00557 [chloroplast] + 0.00334461 prot_G00950 [chloroplast] + 0.00721216 prot_G01160 [chloroplast] + 0.0106338 prot_G01351 [chloroplast] + 0.0170967 prot_G01575 [chloroplast] + 0.0033811 prot_G01624 [chloroplast] + 0.0118793 prot_G01653 [chloroplast] + 0.0254697 prot_G01688 [chloroplast] + 0.0144323 prot_P56761 [chloroplast] + 0.00342562 prot_P56779 [chloroplast] + 0.00150243 prot_P56781 [chloroplast] + 0.0025454 prot_P56782 [chloroplast] + 0.00239724 prot_P56790 [chloroplast] + 0.00163125 prot_P60129 [chloroplast] + 0.00139477 prot_P61839 [chloroplast] + 0.00161446 prot_P62095 [chloroplast] + 0.00152104 prot_P62100 [chloroplast] + 0.00138054 prot_P62109 [chloroplast] + 0.00172321 prot_P62113 [chloroplast] -> O2, oxygen [chloroplast] + 4 H+, proton [thylakoidLumen] + 2 Plastoquinol-9 [chloroplast]
   Genes: ATZin9_CG10040 and ATZin9_CG10200 and ATZin9_CG10540 and ATZin9_CG10800 and AtCg00070 and AtCg00080 and AtCg00220 and AtCg00270 and AtCg00300 and AtCg00550 and AtCg00560 and AtCg00570 and AtCg00580 and AtCg00690 and AtCg00700 and ATZin9_1G15510 and ATZin9_1G42340 and ATZin9_1G59980 and ATZin9_1G70640 and ATZin9_2G15290 and ATZin9_2G30920 and ATZin9_3G30300 and ATZin9_4G28790 and ATZin9_5G64690
   KEGG R09503; MetaNetX MNXR112923

587. photosystem II (PSII_h_EXP_175), EC 1.10.3.9
   2 H2O, water [chloroplast] + 4 H+, proton [chloroplast] + 4 Photon [chloroplast] + 2 Plastoquinone-9 [chloroplast] + 0.00585607 prot_G00178 [chloroplast] + 0.00847227 prot_G00239 [chloroplast] + 0.0043989 prot_G00309 [chloroplast] + 0.00851752 prot_G00338 [chloroplast] + 0.00354605 prot_G00453 [chloroplast] + 0.00411388 prot_G00557 [chloroplast] + 0.00334461 prot_G00950 [chloroplast] + 0.00721216 prot_G01160 [chloroplast] + 0.0106338 prot_G01351 [chloroplast] + 0.0170967 prot_G01575 [chloroplast] + 0.0230915 prot_G01582 [chloroplast] + 0.0118793 prot_G01653 [chloroplast] + 0.0033811 prot_G01680 [chloroplast] + 0.0144323 prot_P56761 [chloroplast] + 0.00342562 prot_P56779 [chloroplast] + 0.00150243 prot_P56781 [chloroplast] + 0.0025454 prot_P56782 [chloroplast] + 0.00239724 prot_P56790 [chloroplast] + 0.00163125 prot_P60129 [chloroplast] + 0.00139477 prot_P61839 [chloroplast] + 0.00161446 prot_P62095 [chloroplast] + 0.00152104 prot_P62100 [chloroplast] + 0.00138054 prot_P62109 [chloroplast] + 0.00172321 prot_P62113 [chloroplast] -> O2, oxygen [chloroplast] + 4 H+, proton [thylakoidLumen] + 2 Plastoquinol-9 [chloroplast]
   Genes: ATZin9_CG10040 and ATZin9_CG10440 and ATZin9_CG10540 and ATZin9_CG10550 and AtCg00070 and AtCg00080 and AtCg00220 and AtCg00270 and AtCg00300 and AtCg00550 and AtCg00560 and AtCg00570 and AtCg00580 and AtCg00690 and AtCg00700 and ATZin9_1G15510 and ATZin9_1G42340 and ATZin9_1G59980 and ATZin9_1G70640 and ATZin9_2G15290 and ATZin9_2G30920 and ATZin9_3G30300 and ATZin9_4G28790 and ATZin9_5G64690
   KEGG R09503; MetaNetX MNXR112923

588. photosystem II (PSII_h_EXP_176), EC 1.10.3.9
   2 H2O, water [chloroplast] + 4 H+, proton [chloroplast] + 4 Photon [chloroplast] + 2 Plastoquinone-9 [chloroplast] + 0.00585607 prot_G00178 [chloroplast] + 0.00847227 prot_G00239 [chloroplast] + 0.0043989 prot_G00309 [chloroplast] + 0.00851752 prot_G00338 [chloroplast] + 0.00354605 prot_G00453 [chloroplast] + 0.00411388 prot_G00557 [chloroplast] + 0.00334461 prot_G00950 [chloroplast] + 0.00721216 prot_G01160 [chloroplast] + 0.0106338 prot_G01351 [chloroplast] + 0.0118793 prot_G01598 [chloroplast] + 0.0170967 prot_G01663 [chloroplast] + 0.0033811 prot_G01668 [chloroplast] + 0.0254697 prot_G01688 [chloroplast] + 0.0144323 prot_P56761 [chloroplast] + 0.00342562 prot_P56779 [chloroplast] + 0.00150243 prot_P56781 [chloroplast] + 0.0025454 prot_P56782 [chloroplast] + 0.00239724 prot_P56790 [chloroplast] + 0.00163125 prot_P60129 [chloroplast] + 0.00139477 prot_P61839 [chloroplast] + 0.00161446 prot_P62095 [chloroplast] + 0.00152104 prot_P62100 [chloroplast] + 0.00138054 prot_P62109 [chloroplast] + 0.00172321 prot_P62113 [chloroplast] -> O2, oxygen [chloroplast] + 4 H+, proton [thylakoidLumen] + 2 Plastoquinol-9 [chloroplast]
   Genes: ATZin9_CG10140 and ATZin9_CG10200 and ATZin9_CG10330 and ATZin9_CG10860 and AtCg00070 and AtCg00080 and AtCg00220 and AtCg00270 and AtCg00300 and AtCg00550 and AtCg00560 and AtCg00570 and AtCg00580 and AtCg00690 and AtCg00700 and ATZin9_1G15510 and ATZin9_1G42340 and ATZin9_1G59980 and ATZin9_1G70640 and ATZin9_2G15290 and ATZin9_2G30920 and ATZin9_3G30300 and ATZin9_4G28790 and ATZin9_5G64690
   KEGG R09503; MetaNetX MNXR112923

589. photosystem II (PSII_h_EXP_177), EC 1.10.3.9
   2 H2O, water [chloroplast] + 4 H+, proton [chloroplast] + 4 Photon [chloroplast] + 2 Plastoquinone-9 [chloroplast] + 0.00585607 prot_G00178 [chloroplast] + 0.00847227 prot_G00239 [chloroplast] + 0.0043989 prot_G00309 [chloroplast] + 0.00851752 prot_G00338 [chloroplast] + 0.00354605 prot_G00453 [chloroplast] + 0.00411388 prot_G00557 [chloroplast] + 0.00334461 prot_G00950 [chloroplast] + 0.00721216 prot_G01160 [chloroplast] + 0.0106338 prot_G01351 [chloroplast] + 0.0118793 prot_G01598 [chloroplast] + 0.0033811 prot_G01628 [chloroplast] + 0.0254697 prot_G01688 [chloroplast] + 0.0170967 prot_G01689 [chloroplast] + 0.0144323 prot_P56761 [chloroplast] + 0.00342562 prot_P56779 [chloroplast] + 0.00150243 prot_P56781 [chloroplast] + 0.0025454 prot_P56782 [chloroplast] + 0.00239724 prot_P56790 [chloroplast] + 0.00163125 prot_P60129 [chloroplast] + 0.00139477 prot_P61839 [chloroplast] + 0.00161446 prot_P62095 [chloroplast] + 0.00152104 prot_P62100 [chloroplast] + 0.00138054 prot_P62109 [chloroplast] + 0.00172321 prot_P62113 [chloroplast] -> O2, oxygen [chloroplast] + 4 H+, proton [thylakoidLumen] + 2 Plastoquinol-9 [chloroplast]
   Genes: ATZin9_CG10140 and ATZin9_CG10200 and ATZin9_CG10320 and ATZin9_CG10870 and AtCg00070 and AtCg00080 and AtCg00220 and AtCg00270 and AtCg00300 and AtCg00550 and AtCg00560 and AtCg00570 and AtCg00580 and AtCg00690 and AtCg00700 and ATZin9_1G15510 and ATZin9_1G42340 and ATZin9_1G59980 and ATZin9_1G70640 and ATZin9_2G15290 and ATZin9_2G30920 and ATZin9_3G30300 and ATZin9_4G28790 and ATZin9_5G64690
   KEGG R09503; MetaNetX MNXR112923

590. photosystem II (PSII_h_EXP_178), EC 1.10.3.9
   2 H2O, water [chloroplast] + 4 H+, proton [chloroplast] + 4 Photon [chloroplast] + 2 Plastoquinone-9 [chloroplast] + 0.00585607 prot_G00178 [chloroplast] + 0.00847227 prot_G00239 [chloroplast] + 0.0043989 prot_G00309 [chloroplast] + 0.00851752 prot_G00338 [chloroplast] + 0.00354605 prot_G00453 [chloroplast] + 0.00411388 prot_G00557 [chloroplast] + 0.00334461 prot_G00950 [chloroplast] + 0.00721216 prot_G01160 [chloroplast] + 0.0106338 prot_G01351 [chloroplast] + 0.0170967 prot_G01652 [chloroplast] + 0.0118793 prot_G01653 [chloroplast] + 0.0033811 prot_G01668 [chloroplast] + 0.0254697 prot_G01688 [chloroplast] + 0.0144323 prot_P56761 [chloroplast] + 0.00342562 prot_P56779 [chloroplast] + 0.00150243 prot_P56781 [chloroplast] + 0.0025454 prot_P56782 [chloroplast] + 0.00239724 prot_P56790 [chloroplast] + 0.00163125 prot_P60129 [chloroplast] + 0.00139477 prot_P61839 [chloroplast] + 0.00161446 prot_P62095 [chloroplast] + 0.00152104 prot_P62100 [chloroplast] + 0.00138054 prot_P62109 [chloroplast] + 0.00172321 prot_P62113 [chloroplast] -> O2, oxygen [chloroplast] + 4 H+, proton [thylakoidLumen] + 2 Plastoquinol-9 [chloroplast]
   Genes: ATZin9_CG10040 and ATZin9_CG10200 and ATZin9_CG10330 and ATZin9_CG10930 and AtCg00070 and AtCg00080 and AtCg00220 and AtCg00270 and AtCg00300 and AtCg00550 and AtCg00560 and AtCg00570 and AtCg00580 and AtCg00690 and AtCg00700 and ATZin9_1G15510 and ATZin9_1G42340 and ATZin9_1G59980 and ATZin9_1G70640 and ATZin9_2G15290 and ATZin9_2G30920 and ATZin9_3G30300 and ATZin9_4G28790 and ATZin9_5G64690
   KEGG R09503; MetaNetX MNXR112923

591. photosystem II (PSII_h_EXP_179), EC 1.10.3.9
   2 H2O, water [chloroplast] + 4 H+, proton [chloroplast] + 4 Photon [chloroplast] + 2 Plastoquinone-9 [chloroplast] + 0.00585607 prot_G00178 [chloroplast] + 0.00847227 prot_G00239 [chloroplast] + 0.0043989 prot_G00309 [chloroplast] + 0.00851752 prot_G00338 [chloroplast] + 0.00354605 prot_G00453 [chloroplast] + 0.00411388 prot_G00557 [chloroplast] + 0.00334461 prot_G00950 [chloroplast] + 0.00721216 prot_G01160 [chloroplast] + 0.0106338 prot_G01351 [chloroplast] + 0.0118793 prot_G01653 [chloroplast] + 0.0033811 prot_G01681 [chloroplast] + 0.0254697 prot_G01688 [chloroplast] + 0.0170967 prot_G01689 [chloroplast] + 0.0144323 prot_P56761 [chloroplast] + 0.00342562 prot_P56779 [chloroplast] + 0.00150243 prot_P56781 [chloroplast] + 0.0025454 prot_P56782 [chloroplast] + 0.00239724 prot_P56790 [chloroplast] + 0.00163125 prot_P60129 [chloroplast] + 0.00139477 prot_P61839 [chloroplast] + 0.00161446 prot_P62095 [chloroplast] + 0.00152104 prot_P62100 [chloroplast] + 0.00138054 prot_P62109 [chloroplast] + 0.00172321 prot_P62113 [chloroplast] -> O2, oxygen [chloroplast] + 4 H+, proton [thylakoidLumen] + 2 Plastoquinol-9 [chloroplast]
   Genes: ATZin9_CG10040 and ATZin9_CG10200 and ATZin9_CG10320 and ATZin9_CG10940 and AtCg00070 and AtCg00080 and AtCg00220 and AtCg00270 and AtCg00300 and AtCg00550 and AtCg00560 and AtCg00570 and AtCg00580 and AtCg00690 and AtCg00700 and ATZin9_1G15510 and ATZin9_1G42340 and ATZin9_1G59980 and ATZin9_1G70640 and ATZin9_2G15290 and ATZin9_2G30920 and ATZin9_3G30300 and ATZin9_4G28790 and ATZin9_5G64690
   KEGG R09503; MetaNetX MNXR112923

592. photosystem II (PSII_h_EXP_18), EC 1.10.3.9
   2 H2O, water [chloroplast] + 4 H+, proton [chloroplast] + 4 Photon [chloroplast] + 2 Plastoquinone-9 [chloroplast] + 0.00585607 prot_G00178 [chloroplast] + 0.00847227 prot_G00239 [chloroplast] + 0.0043989 prot_G00309 [chloroplast] + 0.00851752 prot_G00338 [chloroplast] + 0.00354605 prot_G00453 [chloroplast] + 0.00411388 prot_G00557 [chloroplast] + 0.00334461 prot_G00950 [chloroplast] + 0.00721216 prot_G01160 [chloroplast] + 0.0106338 prot_G01351 [chloroplast] + 0.0118793 prot_G01629 [chloroplast] + 0.0170967 prot_G01652 [chloroplast] + 0.0033811 prot_G01681 [chloroplast] + 0.0254697 prot_G01688 [chloroplast] + 0.0144323 prot_P56761 [chloroplast] + 0.00342562 prot_P56779 [chloroplast] + 0.00150243 prot_P56781 [chloroplast] + 0.0025454 prot_P56782 [chloroplast] + 0.00239724 prot_P56790 [chloroplast] + 0.00163125 prot_P60129 [chloroplast] + 0.00139477 prot_P61839 [chloroplast] + 0.00161446 prot_P62095 [chloroplast] + 0.00152104 prot_P62100 [chloroplast] + 0.00138054 prot_P62109 [chloroplast] + 0.00172321 prot_P62113 [chloroplast] -> O2, oxygen [chloroplast] + 4 H+, proton [thylakoidLumen] + 2 Plastoquinol-9 [chloroplast]
   Genes: ATZin9_CG10200 and ATZin9_CG10930 and ATZin9_CG10940 and ATZin9_CG11140 and AtCg00070 and AtCg00080 and AtCg00220 and AtCg00270 and AtCg00300 and AtCg00550 and AtCg00560 and AtCg00570 and AtCg00580 and AtCg00690 and AtCg00700 and ATZin9_1G15510 and ATZin9_1G42340 and ATZin9_1G59980 and ATZin9_1G70640 and ATZin9_2G15290 and ATZin9_2G30920 and ATZin9_3G30300 and ATZin9_4G28790 and ATZin9_5G64690
   KEGG R09503; MetaNetX MNXR112923

593. photosystem II (PSII_h_EXP_180), EC 1.10.3.9
   2 H2O, water [chloroplast] + 4 H+, proton [chloroplast] + 4 Photon [chloroplast] + 2 Plastoquinone-9 [chloroplast] + 0.00585607 prot_G00178 [chloroplast] + 0.00847227 prot_G00239 [chloroplast] + 0.0043989 prot_G00309 [chloroplast] + 0.00851752 prot_G00338 [chloroplast] + 0.00354605 prot_G00453 [chloroplast] + 0.00411388 prot_G00557 [chloroplast] + 0.00334461 prot_G00950 [chloroplast] + 0.00721216 prot_G01160 [chloroplast] + 0.0106338 prot_G01351 [chloroplast] + 0.0118793 prot_G01598 [chloroplast] + 0.0033811 prot_G01668 [chloroplast] + 0.0170967 prot_G01684 [chloroplast] + 0.0254697 prot_G01688 [chloroplast] + 0.0144323 prot_P56761 [chloroplast] + 0.00342562 prot_P56779 [chloroplast] + 0.00150243 prot_P56781 [chloroplast] + 0.0025454 prot_P56782 [chloroplast] + 0.00239724 prot_P56790 [chloroplast] + 0.00163125 prot_P60129 [chloroplast] + 0.00139477 prot_P61839 [chloroplast] + 0.00161446 prot_P62095 [chloroplast] + 0.00152104 prot_P62100 [chloroplast] + 0.00138054 prot_P62109 [chloroplast] + 0.00172321 prot_P62113 [chloroplast] -> O2, oxygen [chloroplast] + 4 H+, proton [thylakoidLumen] + 2 Plastoquinol-9 [chloroplast]
   Genes: ATZin9_CG10140 and ATZin9_CG10200 and ATZin9_CG10330 and ATZin9_CG10790 and AtCg00070 and AtCg00080 and AtCg00220 and AtCg00270 and AtCg00300 and AtCg00550 and AtCg00560 and AtCg00570 and AtCg00580 and AtCg00690 and AtCg00700 and ATZin9_1G15510 and ATZin9_1G42340 and ATZin9_1G59980 and ATZin9_1G70640 and ATZin9_2G15290 and ATZin9_2G30920 and ATZin9_3G30300 and ATZin9_4G28790 and ATZin9_5G64690
   KEGG R09503; MetaNetX MNXR112923

594. photosystem II (PSII_h_EXP_181), EC 1.10.3.9
   2 H2O, water [chloroplast] + 4 H+, proton [chloroplast] + 4 Photon [chloroplast] + 2 Plastoquinone-9 [chloroplast] + 0.00585607 prot_G00178 [chloroplast] + 0.00847227 prot_G00239 [chloroplast] + 0.0043989 prot_G00309 [chloroplast] + 0.00851752 prot_G00338 [chloroplast] + 0.00354605 prot_G00453 [chloroplast] + 0.00411388 prot_G00557 [chloroplast] + 0.00334461 prot_G00950 [chloroplast] + 0.00721216 prot_G01160 [chloroplast] + 0.0106338 prot_G01351 [chloroplast] + 0.0118793 prot_G01598 [chloroplast] + 0.0033811 prot_G01624 [chloroplast] + 0.0254697 prot_G01688 [chloroplast] + 0.0170967 prot_G01689 [chloroplast] + 0.0144323 prot_P56761 [chloroplast] + 0.00342562 prot_P56779 [chloroplast] + 0.00150243 prot_P56781 [chloroplast] + 0.0025454 prot_P56782 [chloroplast] + 0.00239724 prot_P56790 [chloroplast] + 0.00163125 prot_P60129 [chloroplast] + 0.00139477 prot_P61839 [chloroplast] + 0.00161446 prot_P62095 [chloroplast] + 0.00152104 prot_P62100 [chloroplast] + 0.00138054 prot_P62109 [chloroplast] + 0.00172321 prot_P62113 [chloroplast] -> O2, oxygen [chloroplast] + 4 H+, proton [thylakoidLumen] + 2 Plastoquinol-9 [chloroplast]
   Genes: ATZin9_CG10140 and ATZin9_CG10200 and ATZin9_CG10320 and ATZin9_CG10800 and AtCg00070 and AtCg00080 and AtCg00220 and AtCg00270 and AtCg00300 and AtCg00550 and AtCg00560 and AtCg00570 and AtCg00580 and AtCg00690 and AtCg00700 and ATZin9_1G15510 and ATZin9_1G42340 and ATZin9_1G59980 and ATZin9_1G70640 and ATZin9_2G15290 and ATZin9_2G30920 and ATZin9_3G30300 and ATZin9_4G28790 and ATZin9_5G64690
   KEGG R09503; MetaNetX MNXR112923

595. photosystem II (PSII_h_EXP_182), EC 1.10.3.9
   2 H2O, water [chloroplast] + 4 H+, proton [chloroplast] + 4 Photon [chloroplast] + 2 Plastoquinone-9 [chloroplast] + 0.00585607 prot_G00178 [chloroplast] + 0.00847227 prot_G00239 [chloroplast] + 0.0043989 prot_G00309 [chloroplast] + 0.00851752 prot_G00338 [chloroplast] + 0.00354605 prot_G00453 [chloroplast] + 0.00411388 prot_G00557 [chloroplast] + 0.00334461 prot_G00950 [chloroplast] + 0.00721216 prot_G01160 [chloroplast] + 0.0106338 prot_G01351 [chloroplast] + 0.0170967 prot_G01575 [chloroplast] + 0.0230915 prot_G01582 [chloroplast] + 0.0118793 prot_G01598 [chloroplast] + 0.0033811 prot_G01668 [chloroplast] + 0.0144323 prot_P56761 [chloroplast] + 0.00342562 prot_P56779 [chloroplast] + 0.00150243 prot_P56781 [chloroplast] + 0.0025454 prot_P56782 [chloroplast] + 0.00239724 prot_P56790 [chloroplast] + 0.00163125 prot_P60129 [chloroplast] + 0.00139477 prot_P61839 [chloroplast] + 0.00161446 prot_P62095 [chloroplast] + 0.00152104 prot_P62100 [chloroplast] + 0.00138054 prot_P62109 [chloroplast] + 0.00172321 prot_P62113 [chloroplast] -> O2, oxygen [chloroplast] + 4 H+, proton [thylakoidLumen] + 2 Plastoquinol-9 [chloroplast]
   Genes: ATZin9_CG10140 and ATZin9_CG10330 and ATZin9_CG10440 and ATZin9_CG10540 and AtCg00070 and AtCg00080 and AtCg00220 and AtCg00270 and AtCg00300 and AtCg00550 and AtCg00560 and AtCg00570 and AtCg00580 and AtCg00690 and AtCg00700 and ATZin9_1G15510 and ATZin9_1G42340 and ATZin9_1G59980 and ATZin9_1G70640 and ATZin9_2G15290 and ATZin9_2G30920 and ATZin9_3G30300 and ATZin9_4G28790 and ATZin9_5G64690
   KEGG R09503; MetaNetX MNXR112923

596. photosystem II (PSII_h_EXP_183), EC 1.10.3.9
   2 H2O, water [chloroplast] + 4 H+, proton [chloroplast] + 4 Photon [chloroplast] + 2 Plastoquinone-9 [chloroplast] + 0.00585607 prot_G00178 [chloroplast] + 0.00847227 prot_G00239 [chloroplast] + 0.0043989 prot_G00309 [chloroplast] + 0.00851752 prot_G00338 [chloroplast] + 0.00354605 prot_G00453 [chloroplast] + 0.00411388 prot_G00557 [chloroplast] + 0.00334461 prot_G00950 [chloroplast] + 0.00721216 prot_G01160 [chloroplast] + 0.0106338 prot_G01351 [chloroplast] + 0.0230915 prot_G01582 [chloroplast] + 0.0118793 prot_G01598 [chloroplast] + 0.0033811 prot_G01680 [chloroplast] + 0.0170967 prot_G01689 [chloroplast] + 0.0144323 prot_P56761 [chloroplast] + 0.00342562 prot_P56779 [chloroplast] + 0.00150243 prot_P56781 [chloroplast] + 0.0025454 prot_P56782 [chloroplast] + 0.00239724 prot_P56790 [chloroplast] + 0.00163125 prot_P60129 [chloroplast] + 0.00139477 prot_P61839 [chloroplast] + 0.00161446 prot_P62095 [chloroplast] + 0.00152104 prot_P62100 [chloroplast] + 0.00138054 prot_P62109 [chloroplast] + 0.00172321 prot_P62113 [chloroplast] -> O2, oxygen [chloroplast] + 4 H+, proton [thylakoidLumen] + 2 Plastoquinol-9 [chloroplast]
   Genes: ATZin9_CG10140 and ATZin9_CG10320 and ATZin9_CG10440 and ATZin9_CG10550 and AtCg00070 and AtCg00080 and AtCg00220 and AtCg00270 and AtCg00300 and AtCg00550 and AtCg00560 and AtCg00570 and AtCg00580 and AtCg00690 and AtCg00700 and ATZin9_1G15510 and ATZin9_1G42340 and ATZin9_1G59980 and ATZin9_1G70640 and ATZin9_2G15290 and ATZin9_2G30920 and ATZin9_3G30300 and ATZin9_4G28790 and ATZin9_5G64690
   KEGG R09503; MetaNetX MNXR112923

597. photosystem II (PSII_h_EXP_184), EC 1.10.3.9
   2 H2O, water [chloroplast] + 4 H+, proton [chloroplast] + 4 Photon [chloroplast] + 2 Plastoquinone-9 [chloroplast] + 0.00585607 prot_G00178 [chloroplast] + 0.00847227 prot_G00239 [chloroplast] + 0.0043989 prot_G00309 [chloroplast] + 0.00851752 prot_G00338 [chloroplast] + 0.00354605 prot_G00453 [chloroplast] + 0.00411388 prot_G00557 [chloroplast] + 0.00334461 prot_G00950 [chloroplast] + 0.00721216 prot_G01160 [chloroplast] + 0.0106338 prot_G01351 [chloroplast] + 0.0170967 prot_G01575 [chloroplast] + 0.0118793 prot_G01598 [chloroplast] + 0.0033811 prot_G01680 [chloroplast] + 0.0254697 prot_G01688 [chloroplast] + 0.0144323 prot_P56761 [chloroplast] + 0.00342562 prot_P56779 [chloroplast] + 0.00150243 prot_P56781 [chloroplast] + 0.0025454 prot_P56782 [chloroplast] + 0.00239724 prot_P56790 [chloroplast] + 0.00163125 prot_P60129 [chloroplast] + 0.00139477 prot_P61839 [chloroplast] + 0.00161446 prot_P62095 [chloroplast] + 0.00152104 prot_P62100 [chloroplast] + 0.00138054 prot_P62109 [chloroplast] + 0.00172321 prot_P62113 [chloroplast] -> O2, oxygen [chloroplast] + 4 H+, proton [thylakoidLumen] + 2 Plastoquinol-9 [chloroplast]
   Genes: ATZin9_CG10140 and ATZin9_CG10200 and ATZin9_CG10540 and ATZin9_CG10550 and AtCg00070 and AtCg00080 and AtCg00220 and AtCg00270 and AtCg00300 and AtCg00550 and AtCg00560 and AtCg00570 and AtCg00580 and AtCg00690 and AtCg00700 and ATZin9_1G15510 and ATZin9_1G42340 and ATZin9_1G59980 and ATZin9_1G70640 and ATZin9_2G15290 and ATZin9_2G30920 and ATZin9_3G30300 and ATZin9_4G28790 and ATZin9_5G64690
   KEGG R09503; MetaNetX MNXR112923

598. photosystem II (PSII_h_EXP_185), EC 1.10.3.9
   2 H2O, water [chloroplast] + 4 H+, proton [chloroplast] + 4 Photon [chloroplast] + 2 Plastoquinone-9 [chloroplast] + 0.00585607 prot_G00178 [chloroplast] + 0.00847227 prot_G00239 [chloroplast] + 0.0043989 prot_G00309 [chloroplast] + 0.00851752 prot_G00338 [chloroplast] + 0.00354605 prot_G00453 [chloroplast] + 0.00411388 prot_G00557 [chloroplast] + 0.00334461 prot_G00950 [chloroplast] + 0.00721216 prot_G01160 [chloroplast] + 0.0106338 prot_G01351 [chloroplast] + 0.0118793 prot_G01653 [chloroplast] + 0.0170967 prot_G01663 [chloroplast] + 0.0033811 prot_G01668 [chloroplast] + 0.0254697 prot_G01688 [chloroplast] + 0.0144323 prot_P56761 [chloroplast] + 0.00342562 prot_P56779 [chloroplast] + 0.00150243 prot_P56781 [chloroplast] + 0.0025454 prot_P56782 [chloroplast] + 0.00239724 prot_P56790 [chloroplast] + 0.00163125 prot_P60129 [chloroplast] + 0.00139477 prot_P61839 [chloroplast] + 0.00161446 prot_P62095 [chloroplast] + 0.00152104 prot_P62100 [chloroplast] + 0.00138054 prot_P62109 [chloroplast] + 0.00172321 prot_P62113 [chloroplast] -> O2, oxygen [chloroplast] + 4 H+, proton [thylakoidLumen] + 2 Plastoquinol-9 [chloroplast]
   Genes: ATZin9_CG10040 and ATZin9_CG10200 and ATZin9_CG10330 and ATZin9_CG10860 and AtCg00070 and AtCg00080 and AtCg00220 and AtCg00270 and AtCg00300 and AtCg00550 and AtCg00560 and AtCg00570 and AtCg00580 and AtCg00690 and AtCg00700 and ATZin9_1G15510 and ATZin9_1G42340 and ATZin9_1G59980 and ATZin9_1G70640 and ATZin9_2G15290 and ATZin9_2G30920 and ATZin9_3G30300 and ATZin9_4G28790 and ATZin9_5G64690
   KEGG R09503; MetaNetX MNXR112923

599. photosystem II (PSII_h_EXP_186), EC 1.10.3.9
   2 H2O, water [chloroplast] + 4 H+, proton [chloroplast] + 4 Photon [chloroplast] + 2 Plastoquinone-9 [chloroplast] + 0.00585607 prot_G00178 [chloroplast] + 0.00847227 prot_G00239 [chloroplast] + 0.0043989 prot_G00309 [chloroplast] + 0.00851752 prot_G00338 [chloroplast] + 0.00354605 prot_G00453 [chloroplast] + 0.00411388 prot_G00557 [chloroplast] + 0.00334461 prot_G00950 [chloroplast] + 0.00721216 prot_G01160 [chloroplast] + 0.0106338 prot_G01351 [chloroplast] + 0.0033811 prot_G01628 [chloroplast] + 0.0118793 prot_G01653 [chloroplast] + 0.0254697 prot_G01688 [chloroplast] + 0.0170967 prot_G01689 [chloroplast] + 0.0144323 prot_P56761 [chloroplast] + 0.00342562 prot_P56779 [chloroplast] + 0.00150243 prot_P56781 [chloroplast] + 0.0025454 prot_P56782 [chloroplast] + 0.00239724 prot_P56790 [chloroplast] + 0.00163125 prot_P60129 [chloroplast] + 0.00139477 prot_P61839 [chloroplast] + 0.00161446 prot_P62095 [chloroplast] + 0.00152104 prot_P62100 [chloroplast] + 0.00138054 prot_P62109 [chloroplast] + 0.00172321 prot_P62113 [chloroplast] -> O2, oxygen [chloroplast] + 4 H+, proton [thylakoidLumen] + 2 Plastoquinol-9 [chloroplast]
   Genes: ATZin9_CG10040 and ATZin9_CG10200 and ATZin9_CG10320 and ATZin9_CG10870 and AtCg00070 and AtCg00080 and AtCg00220 and AtCg00270 and AtCg00300 and AtCg00550 and AtCg00560 and AtCg00570 and AtCg00580 and AtCg00690 and AtCg00700 and ATZin9_1G15510 and ATZin9_1G42340 and ATZin9_1G59980 and ATZin9_1G70640 and ATZin9_2G15290 and ATZin9_2G30920 and ATZin9_3G30300 and ATZin9_4G28790 and ATZin9_5G64690
   KEGG R09503; MetaNetX MNXR112923

600. photosystem II (PSII_h_EXP_187), EC 1.10.3.9
   2 H2O, water [chloroplast] + 4 H+, proton [chloroplast] + 4 Photon [chloroplast] + 2 Plastoquinone-9 [chloroplast] + 0.00585607 prot_G00178 [chloroplast] + 0.00847227 prot_G00239 [chloroplast] + 0.0043989 prot_G00309 [chloroplast] + 0.00851752 prot_G00338 [chloroplast] + 0.00354605 prot_G00453 [chloroplast] + 0.00411388 prot_G00557 [chloroplast] + 0.00334461 prot_G00950 [chloroplast] + 0.00721216 prot_G01160 [chloroplast] + 0.0106338 prot_G01351 [chloroplast] + 0.0118793 prot_G01653 [chloroplast] + 0.0033811 prot_G01668 [chloroplast] + 0.0170967 prot_G01684 [chloroplast] + 0.0254697 prot_G01688 [chloroplast] + 0.0144323 prot_P56761 [chloroplast] + 0.00342562 prot_P56779 [chloroplast] + 0.00150243 prot_P56781 [chloroplast] + 0.0025454 prot_P56782 [chloroplast] + 0.00239724 prot_P56790 [chloroplast] + 0.00163125 prot_P60129 [chloroplast] + 0.00139477 prot_P61839 [chloroplast] + 0.00161446 prot_P62095 [chloroplast] + 0.00152104 prot_P62100 [chloroplast] + 0.00138054 prot_P62109 [chloroplast] + 0.00172321 prot_P62113 [chloroplast] -> O2, oxygen [chloroplast] + 4 H+, proton [thylakoidLumen] + 2 Plastoquinol-9 [chloroplast]
   Genes: ATZin9_CG10040 and ATZin9_CG10200 and ATZin9_CG10330 and ATZin9_CG10790 and AtCg00070 and AtCg00080 and AtCg00220 and AtCg00270 and AtCg00300 and AtCg00550 and AtCg00560 and AtCg00570 and AtCg00580 and AtCg00690 and AtCg00700 and ATZin9_1G15510 and ATZin9_1G42340 and ATZin9_1G59980 and ATZin9_1G70640 and ATZin9_2G15290 and ATZin9_2G30920 and ATZin9_3G30300 and ATZin9_4G28790 and ATZin9_5G64690
   KEGG R09503; MetaNetX MNXR112923

601. photosystem II (PSII_h_EXP_188), EC 1.10.3.9
   2 H2O, water [chloroplast] + 4 H+, proton [chloroplast] + 4 Photon [chloroplast] + 2 Plastoquinone-9 [chloroplast] + 0.00585607 prot_G00178 [chloroplast] + 0.00847227 prot_G00239 [chloroplast] + 0.0043989 prot_G00309 [chloroplast] + 0.00851752 prot_G00338 [chloroplast] + 0.00354605 prot_G00453 [chloroplast] + 0.00411388 prot_G00557 [chloroplast] + 0.00334461 prot_G00950 [chloroplast] + 0.00721216 prot_G01160 [chloroplast] + 0.0106338 prot_G01351 [chloroplast] + 0.0033811 prot_G01624 [chloroplast] + 0.0118793 prot_G01653 [chloroplast] + 0.0254697 prot_G01688 [chloroplast] + 0.0170967 prot_G01689 [chloroplast] + 0.0144323 prot_P56761 [chloroplast] + 0.00342562 prot_P56779 [chloroplast] + 0.00150243 prot_P56781 [chloroplast] + 0.0025454 prot_P56782 [chloroplast] + 0.00239724 prot_P56790 [chloroplast] + 0.00163125 prot_P60129 [chloroplast] + 0.00139477 prot_P61839 [chloroplast] + 0.00161446 prot_P62095 [chloroplast] + 0.00152104 prot_P62100 [chloroplast] + 0.00138054 prot_P62109 [chloroplast] + 0.00172321 prot_P62113 [chloroplast] -> O2, oxygen [chloroplast] + 4 H+, proton [thylakoidLumen] + 2 Plastoquinol-9 [chloroplast]
   Genes: ATZin9_CG10040 and ATZin9_CG10200 and ATZin9_CG10320 and ATZin9_CG10800 and AtCg00070 and AtCg00080 and AtCg00220 and AtCg00270 and AtCg00300 and AtCg00550 and AtCg00560 and AtCg00570 and AtCg00580 and AtCg00690 and AtCg00700 and ATZin9_1G15510 and ATZin9_1G42340 and ATZin9_1G59980 and ATZin9_1G70640 and ATZin9_2G15290 and ATZin9_2G30920 and ATZin9_3G30300 and ATZin9_4G28790 and ATZin9_5G64690
   KEGG R09503; MetaNetX MNXR112923

602. photosystem II (PSII_h_EXP_189), EC 1.10.3.9
   2 H2O, water [chloroplast] + 4 H+, proton [chloroplast] + 4 Photon [chloroplast] + 2 Plastoquinone-9 [chloroplast] + 0.00585607 prot_G00178 [chloroplast] + 0.00847227 prot_G00239 [chloroplast] + 0.0043989 prot_G00309 [chloroplast] + 0.00851752 prot_G00338 [chloroplast] + 0.00354605 prot_G00453 [chloroplast] + 0.00411388 prot_G00557 [chloroplast] + 0.00334461 prot_G00950 [chloroplast] + 0.00721216 prot_G01160 [chloroplast] + 0.0106338 prot_G01351 [chloroplast] + 0.0170967 prot_G01575 [chloroplast] + 0.0230915 prot_G01582 [chloroplast] + 0.0118793 prot_G01653 [chloroplast] + 0.0033811 prot_G01668 [chloroplast] + 0.0144323 prot_P56761 [chloroplast] + 0.00342562 prot_P56779 [chloroplast] + 0.00150243 prot_P56781 [chloroplast] + 0.0025454 prot_P56782 [chloroplast] + 0.00239724 prot_P56790 [chloroplast] + 0.00163125 prot_P60129 [chloroplast] + 0.00139477 prot_P61839 [chloroplast] + 0.00161446 prot_P62095 [chloroplast] + 0.00152104 prot_P62100 [chloroplast] + 0.00138054 prot_P62109 [chloroplast] + 0.00172321 prot_P62113 [chloroplast] -> O2, oxygen [chloroplast] + 4 H+, proton [thylakoidLumen] + 2 Plastoquinol-9 [chloroplast]
   Genes: ATZin9_CG10040 and ATZin9_CG10330 and ATZin9_CG10440 and ATZin9_CG10540 and AtCg00070 and AtCg00080 and AtCg00220 and AtCg00270 and AtCg00300 and AtCg00550 and AtCg00560 and AtCg00570 and AtCg00580 and AtCg00690 and AtCg00700 and ATZin9_1G15510 and ATZin9_1G42340 and ATZin9_1G59980 and ATZin9_1G70640 and ATZin9_2G15290 and ATZin9_2G30920 and ATZin9_3G30300 and ATZin9_4G28790 and ATZin9_5G64690
   KEGG R09503; MetaNetX MNXR112923

603. photosystem II (PSII_h_EXP_19), EC 1.10.3.9
   2 H2O, water [chloroplast] + 4 H+, proton [chloroplast] + 4 Photon [chloroplast] + 2 Plastoquinone-9 [chloroplast] + 0.00585607 prot_G00178 [chloroplast] + 0.00847227 prot_G00239 [chloroplast] + 0.0043989 prot_G00309 [chloroplast] + 0.00851752 prot_G00338 [chloroplast] + 0.00354605 prot_G00453 [chloroplast] + 0.00411388 prot_G00557 [chloroplast] + 0.00334461 prot_G00950 [chloroplast] + 0.00721216 prot_G01160 [chloroplast] + 0.0106338 prot_G01351 [chloroplast] + 0.0033811 prot_G01628 [chloroplast] + 0.0118793 prot_G01639 [chloroplast] + 0.0170967 prot_G01652 [chloroplast] + 0.0254697 prot_G01688 [chloroplast] + 0.0144323 prot_P56761 [chloroplast] + 0.00342562 prot_P56779 [chloroplast] + 0.00150243 prot_P56781 [chloroplast] + 0.0025454 prot_P56782 [chloroplast] + 0.00239724 prot_P56790 [chloroplast] + 0.00163125 prot_P60129 [chloroplast] + 0.00139477 prot_P61839 [chloroplast] + 0.00161446 prot_P62095 [chloroplast] + 0.00152104 prot_P62100 [chloroplast] + 0.00138054 prot_P62109 [chloroplast] + 0.00172321 prot_P62113 [chloroplast] -> O2, oxygen [chloroplast] + 4 H+, proton [thylakoidLumen] + 2 Plastoquinol-9 [chloroplast]
   Genes: ATZin9_CG10200 and ATZin9_CG10870 and ATZin9_CG10930 and ATZin9_CG11200 and AtCg00070 and AtCg00080 and AtCg00220 and AtCg00270 and AtCg00300 and AtCg00550 and AtCg00560 and AtCg00570 and AtCg00580 and AtCg00690 and AtCg00700 and ATZin9_1G15510 and ATZin9_1G42340 and ATZin9_1G59980 and ATZin9_1G70640 and ATZin9_2G15290 and ATZin9_2G30920 and ATZin9_3G30300 and ATZin9_4G28790 and ATZin9_5G64690
   KEGG R09503; MetaNetX MNXR112923

604. photosystem II (PSII_h_EXP_190), EC 1.10.3.9
   2 H2O, water [chloroplast] + 4 H+, proton [chloroplast] + 4 Photon [chloroplast] + 2 Plastoquinone-9 [chloroplast] + 0.00585607 prot_G00178 [chloroplast] + 0.00847227 prot_G00239 [chloroplast] + 0.0043989 prot_G00309 [chloroplast] + 0.00851752 prot_G00338 [chloroplast] + 0.00354605 prot_G00453 [chloroplast] + 0.00411388 prot_G00557 [chloroplast] + 0.00334461 prot_G00950 [chloroplast] + 0.00721216 prot_G01160 [chloroplast] + 0.0106338 prot_G01351 [chloroplast] + 0.0230915 prot_G01582 [chloroplast] + 0.0118793 prot_G01653 [chloroplast] + 0.0033811 prot_G01680 [chloroplast] + 0.0170967 prot_G01689 [chloroplast] + 0.0144323 prot_P56761 [chloroplast] + 0.00342562 prot_P56779 [chloroplast] + 0.00150243 prot_P56781 [chloroplast] + 0.0025454 prot_P56782 [chloroplast] + 0.00239724 prot_P56790 [chloroplast] + 0.00163125 prot_P60129 [chloroplast] + 0.00139477 prot_P61839 [chloroplast] + 0.00161446 prot_P62095 [chloroplast] + 0.00152104 prot_P62100 [chloroplast] + 0.00138054 prot_P62109 [chloroplast] + 0.00172321 prot_P62113 [chloroplast] -> O2, oxygen [chloroplast] + 4 H+, proton [thylakoidLumen] + 2 Plastoquinol-9 [chloroplast]
   Genes: ATZin9_CG10040 and ATZin9_CG10320 and ATZin9_CG10440 and ATZin9_CG10550 and AtCg00070 and AtCg00080 and AtCg00220 and AtCg00270 and AtCg00300 and AtCg00550 and AtCg00560 and AtCg00570 and AtCg00580 and AtCg00690 and AtCg00700 and ATZin9_1G15510 and ATZin9_1G42340 and ATZin9_1G59980 and ATZin9_1G70640 and ATZin9_2G15290 and ATZin9_2G30920 and ATZin9_3G30300 and ATZin9_4G28790 and ATZin9_5G64690
   KEGG R09503; MetaNetX MNXR112923